Riboflavin metabolism in Lacticaseibacillus paracasei
Subsystem of Lactobacillus paracasei strain DPC4206 (Tjmoutinho/Lactobacillus), a genome-scale metabolic model of Lacticaseibacillus paracasei. It holds 3 reactions and 2 genes.
The model file names no subsystems; reactions are grouped by the subsystem or pathway that their identifiers have in BiGG, VMH, KEGG or MetaCyc, so a group may be only a fragment of its pathway.

- ATP + Riboflavin <-> ADP + FMN + H+ in the cytosol. ATP:riboflavin 5'-phosphotransferase (EC 2.7.1.26), encoded by 1597__SBML_DOTqSBML_DOT__peg_._1983 and 1597__SBML_DOTqSBML_DOT__peg_._1983.
- ATP + FMN -> PPi + FAD in the cytosol. ATP:FMN adenylyltransferase (EC 2.7.7.2), encoded by 1597__SBML_DOTqSBML_DOT__peg_._1983 and 1597__SBML_DOTqSBML_DOT__peg_._1983.
- H2O + H+ + 2,5-Diamino-6-(5'-phosphoribosylamino)-4-pyrimidineone -> NH3 + 5-Amino-6--5-phosphoribosylaminouracil in the cytosol. 2,5-Diamino-6-hydroxy-4-(5-phosphoribosylamino)-pyrimidine 2-aminohydrolase (EC 3.5.4.26), encoded by 1597__SBML_DOTqSBML_DOT__peg_._1378.

Genes: 1597__SBML_DOTqSBML_DOT__peg_._1983, 1597__SBML_DOTqSBML_DOT__peg_._1378